Riboflavin metabolism in Burkholderia cenocepacia (strain HI2424)
Subsystem of Path2Models BMID000000141155, a genome-scale metabolic model of Burkholderia cenocepacia (strain HI2424). It holds 14 reactions and 42 genes.
The model assigns no subsystems; reactions are grouped by the KEGG pathway of their KEGG reaction, so a group may be only a fragment of its pathway. Arrows are two-way because the pipeline did not curate directions.

- H(+) + ATP + flavin mononucleotide ⇌ diphosphate(3-) + FAD in the intracellular. ATP:FMN adenylyltransferase (EC 2.7.7.2), encoded by Bcen2424_2511 or MetaCyc_GHR7_2581_MONOMER.
- 3 H2O + GTP ⇌ 2 H(+) + diphosphate(3-) + formate + 2,5-diamino-4-hydroxy-6-(5-phosphonatoribosylamino)pyrimidine(3-) in the intracellular. GTP 7,8-8,9-dihydrolase (diphosphate-forming) (EC 3.5.4.25), encoded by Bcen2424_0957 or Bcen2424_3249 or Bcen2424_4731 or MetaCyc_GHR7_3953_MONOMER or MetaCyc_GHR7_5411_MONOMER or MetaCyc_GHR7_4805_MONOMER or MetaCyc_GHR7_982_MONOMER.
- H(+) + H2O + 2,5-diamino-4-hydroxy-6-(5-phosphonatoribosylamino)pyrimidine(3-) ⇌ NH4(+) + 5-amino-6-(5-phospho-D-ribosylamino)uracil in the intracellular. 2,5-Diamino-6-hydroxy-4-(5-phosphoribosylamino)-pyrimidine 2-aminohydrolase (EC 3.5.4.26), encoded by Bcen2424_0960 or MetaCyc_GHR7_985_MONOMER.
- H(+) + 5-amino-6-(5-phospho-D-ribosylamino)uracil + NADPH ⇌ 5-amino-6-(5-phospho-D-ribitylamino)uracil + NADP(+) in the intracellular. 5-amino-6-(5-phosphoribitylamino)uracil:NADP+ 1'-oxidoreductase (EC 1.1.1.193), encoded by Bcen2424_0960 or MetaCyc_GHR7_985_MONOMER.
- 5-amino-6-(D-ribitylamino)uracil + phosphate ⇌ 5-amino-6-(5-phospho-D-ribitylamino)uracil + H2O in the intracellular. R07280 (EC 3.1.3.-), no gene assigned.
- 2 H(+) + flavin mononucleotide + NADPH ⇌ FMNH2 + NADP(+) in the intracellular. FMNH2:NADP+ oxidoreductase (EC 1.5.1.-, 1.5.1.29, 1.5.1.38, 1.5.1.39), encoded by Bcen2424_5177 or Bcen2424_6155 or MetaCyc_GHR7_6235_MONOMER or MetaCyc_GHR7_3270_MONOMER or MetaCyc_GHR7_3729_MONOMER or MetaCyc_GHR7_5252_MONOMER or MetaCyc_GHR7_5769_MONOMER.
- 5,6-dimethylbenzimidazole + H2O + D-erythrose 4-phosphate(2-) ⇌ FMNH2 + dioxygen in the intracellular. R09083 (EC 1.14.99.40), encoded by Bcen2424_0824.
- 2 H(+) + NADH(2-) + flavin mononucleotide ⇌ FMNH2 + NAD(+) in the intracellular. FMNH2:NAD+ oxidoreductase (EC 1.5.1.-, 1.5.1.29, 1.5.1.39, 1.5.1.41, 1.5.1.42), encoded by Bcen2424_5177 or Bcen2424_6155 or MetaCyc_GHR7_6938_MONOMER or MetaCyc_GHR7_6993_MONOMER or MetaCyc_GHR7_6438_MONOMER or MetaCyc_GHR7_3337_MONOMER or MetaCyc_GHR7_3528_MONOMER or MetaCyc_GHR7_3837_MONOMER or MetaCyc_GHR7_4347_MONOMER or MetaCyc_GHR7_4838_MONOMER or MetaCyc_GHR7_5157_MONOMER or MetaCyc_GHR7_5457_MONOMER or MetaCyc_GHR7_5493_MONOMER or MetaCyc_GHR7_76_MONOMER or MetaCyc_GHR7_1277_MONOMER or MetaCyc_GHR7_1383_MONOMER.
- H(+) + 1-deoxy-L-glycero-tetrulose 4-phosphate + formate ⇌ D-ribulose 5-phosphate(2-) in the intracellular. D-ribulose 5-phosphate formate-lyase (L-3,4-dihydroxybutan-2-one 4-phosphate-forming) (EC 4.1.99.12), encoded by Bcen2424_0957 or Bcen2424_2688 or Bcen2424_3249 or MetaCyc_GHR7_3322_MONOMER or MetaCyc_GHR7_2759_MONOMER.
- H(+) + flavin mononucleotide + ADP ⇌ riboflavin + ATP in the intracellular. ATP:riboflavin 5'-phosphotransferase (EC 2.7.1.26), encoded by Bcen2424_2511 or MetaCyc_GHR7_2581_MONOMER.
- H(+) + riboflavin + 5-amino-6-(D-ribitylamino)uracil ⇌ H(+) + 2 6,7-dimethyl-8-(1-D-ribityl)lumazine in the intracellular. 6,7-Dimethyl-8-(1-D-ribityl)lumazine:6,7-dimethyl-8-(1-D-ribityl)lumazine 2,3-butanediyltransferase (EC 2.5.1.9), encoded by Bcen2424_0959 or Bcen2424_3795 or MetaCyc_GHR7_3868_MONOMER or MetaCyc_GHR7_981_MONOMER or MetaCyc_GHR7_984_MONOMER.
- H(+) + 6,7-dimethyl-8-(1-D-ribityl)lumazine + 2 H2O + phosphate ⇌ H(+) + 1-deoxy-L-glycero-tetrulose 4-phosphate + 5-amino-6-(D-ribitylamino)uracil in the intracellular. 5-amino-6-(D-ribitylamino)uracil butanedionetransferase (EC 2.5.1.78, 2.5.1.9), encoded by Bcen2424_0956 or MetaCyc_GHR7_981_MONOMER.
- H(+) + CDP + flavin mononucleotide ⇌ riboflavin + CTP(3-) in the intracellular. CTP:riboflavin 5'-phosphotransferase (EC 2.7.1.161), encoded by Bcen2424_2511.
- 3 H2O + GTP ⇌ 2 H(+) + 2-amino-5-formylamino-6-(1-D-ribosylamino)pyrimidin-4(3H)-one 5'-phosphate + 2 phosphate in the intracellular. GTP 8,9-hydrolase (phosphate-forming) (EC 3.5.4.29), encoded by MetaCyc_GHR7_3953_MONOMER or MetaCyc_GHR7_5411_MONOMER.

Genes: Bcen2424_0957, Bcen2424_2688, Bcen2424_3249, MetaCyc_GHR7_3322_MONOMER, MetaCyc_GHR7_2759_MONOMER, Bcen2424_2511, MetaCyc_GHR7_2581_MONOMER, Bcen2424_4731, MetaCyc_GHR7_3953_MONOMER, MetaCyc_GHR7_5411_MONOMER, MetaCyc_GHR7_4805_MONOMER, MetaCyc_GHR7_982_MONOMER, Bcen2424_0960, MetaCyc_GHR7_985_MONOMER, Bcen2424_0956, MetaCyc_GHR7_981_MONOMER, Bcen2424_0959, Bcen2424_3795, MetaCyc_GHR7_3868_MONOMER, MetaCyc_GHR7_984_MONOMER, Bcen2424_5177, Bcen2424_6155, MetaCyc_GHR7_6235_MONOMER, MetaCyc_GHR7_3270_MONOMER, MetaCyc_GHR7_3729_MONOMER, MetaCyc_GHR7_5252_MONOMER, MetaCyc_GHR7_5769_MONOMER, Bcen2424_0824, MetaCyc_GHR7_6938_MONOMER, MetaCyc_GHR7_6993_MONOMER, MetaCyc_GHR7_6438_MONOMER, MetaCyc_GHR7_3337_MONOMER, MetaCyc_GHR7_3528_MONOMER, MetaCyc_GHR7_3837_MONOMER, MetaCyc_GHR7_4347_MONOMER, MetaCyc_GHR7_4838_MONOMER, MetaCyc_GHR7_5157_MONOMER, MetaCyc_GHR7_5457_MONOMER, MetaCyc_GHR7_5493_MONOMER, MetaCyc_GHR7_76_MONOMER, MetaCyc_GHR7_1277_MONOMER, MetaCyc_GHR7_1383_MONOMER